A KEGG organism pathway
Organism: Rivularia sp. PCC 7116 (Prokaryotes > Bacteria > Cyanobacteriota > Rivularia) (part 2 of 2)
Derived from the reference map by orthology, which does not show that the pathway is active here.

Reaction sequence 13 (genes listed for only part of it):
3. Adenosyl cobyrinate hexaamide => Adenosyl cobinamide. ATP + Adenosyl cobyrinate hexaamide + (R)-1-Aminopropan-2-ol <=> ADP + Orthophosphate + Adenosyl cobinamide (R07302, EC 6.3.1.10). Catalysed by adenosylcobinamide-phosphate synthase: Riv7116_4550.
4. Adenosyl cobinamide => Adenosyl cobinamide phosphate. Adenosyl cobinamide + ATP <=> Adenosyl cobinamide phosphate + ADP (R05221, EC 2.7.1.156). Catalysed by adenosylcobinamide kinase / adenosylcobinamide-phosphate guanylyltransferase: Riv7116_5374. Alternatively: Adenosyl cobinamide + GTP <=> Adenosyl cobinamide phosphate + GDP (R06558, EC 2.7.1.156). Catalysed by adenosylcobinamide kinase / adenosylcobinamide-phosphate guanylyltransferase: Riv7116_5374.
- Alternative to steps 3-4: Adenosyl cobyrinate hexaamide => Adenosyl cobinamide phosphate. Adenosyl cobyrinate hexaamide + D-1-Aminopropan-2-ol O-phosphate + ATP <=> Adenosyl cobinamide phosphate + ADP + Orthophosphate (R06529, EC 6.3.1.10). Catalysed by adenosylcobinamide-phosphate synthase: Riv7116_4550.
5. Adenosyl cobinamide phosphate => Adenosine-GDP-cobinamide. Adenosyl cobinamide phosphate + GTP <=> Adenosine-GDP-cobinamide + Diphosphate (R05222, EC 2.7.7.62). Catalysed by adenosylcobinamide kinase / adenosylcobinamide-phosphate guanylyltransferase: Riv7116_5374.
6. New starting compound: Dimethylbenzimidazole => N1-(5-Phospho-alpha-D-ribosyl)-5,6-dimethylbenzimidazole. Reaction R04148. No gene is listed for this step.
7. N1-(5-Phospho-alpha-D-ribosyl)-5,6-dimethylbenzimidazole => alpha-Ribazole. Reaction R04594. No gene is listed for this step.
8. Adenosine-GDP-cobinamide + alpha-Ribazole => Cobamide coenzyme. Cobamide coenzyme + GMP <=> Adenosine-GDP-cobinamide + alpha-Ribazole (R05223, EC 2.7.8.26). Catalysed by adenosylcobinamide-GDP ribazoletransferase: Riv7116_4303.

Reaction sequence 14 (genes listed for only part of it):
1. Malonyl-[acyl-carrier protein] => Malonyl-[acp] methyl ester. Reaction R09543. No gene is listed for this step.
2. Malonyl-[acp] methyl ester => 3-Ketoglutaryl-[acp] methyl ester. Malonyl-[acp] methyl ester + Malonyl-[acyl-carrier protein] <=> 3-Ketoglutaryl-[acp] methyl ester + CO2 + Acyl-carrier protein (R10115, EC 2.3.1.179). Catalysed by 3-oxoacyl-[acyl-carrier-protein] synthase II: Riv7116_2510, Riv7116_3624.
3. 3-Ketoglutaryl-[acp] methyl ester => 3-Hydroxyglutaryl-[acp] methyl ester. 3-Ketoglutaryl-[acp] methyl ester + NADPH + H+ <=> 3-Hydroxyglutaryl-[acp] methyl ester + NADP+ (R10116, EC 1.1.1.100). Catalysed by 3-oxoacyl-[acyl-carrier protein] reductase: Riv7116_0171, Riv7116_1874, Riv7116_3475, Riv7116_4905, Riv7116_5337.
4. 3-Hydroxyglutaryl-[acp] methyl ester => Enoylglutaryl-[acp] methyl ester. 3-Hydroxyglutaryl-[acp] methyl ester <=> Enoylglutaryl-[acp] methyl ester + H2O (R10117, EC 4.2.1.59). Catalysed by 3-hydroxyacyl-[acyl-carrier-protein] dehydratase: Riv7116_2616.
5. Enoylglutaryl-[acp] methyl ester => Glutaryl-[acp] methyl ester. Enoylglutaryl-[acp] methyl ester + NADPH + H+ <=> Glutaryl-[acp] methyl ester + NADP+ (R10118, EC 1.3.1.10). Catalysed by enoyl-[acyl-carrier protein] reductase I: Riv7116_2495.
6. Glutaryl-[acp] methyl ester => 3-Ketopimeloyl-[acp] methyl ester. Glutaryl-[acp] methyl ester + Malonyl-[acyl-carrier protein] <=> 3-Ketopimeloyl-[acp] methyl ester + CO2 + Acyl-carrier protein (R10119, EC 2.3.1.179). Catalysed by 3-oxoacyl-[acyl-carrier-protein] synthase II: Riv7116_2510, Riv7116_3624.
7. 3-Ketopimeloyl-[acp] methyl ester => 3-Hydroxypimeloyl-[acp] methyl ester. 3-Ketopimeloyl-[acp] methyl ester + NADPH + H+ <=> 3-Hydroxypimeloyl-[acp] methyl ester + NADP+ (R10120, EC 1.1.1.100). Catalysed by 3-oxoacyl-[acyl-carrier protein] reductase: Riv7116_0171, Riv7116_1874, Riv7116_3475, Riv7116_4905, Riv7116_5337.
8. 3-Hydroxypimeloyl-[acp] methyl ester => Enoylpimeloyl-[acp] methyl ester. 3-Hydroxypimeloyl-[acp] methyl ester <=> Enoylpimeloyl-[acp] methyl ester + H2O (R10121, EC 4.2.1.59). Catalysed by 3-hydroxyacyl-[acyl-carrier-protein] dehydratase: Riv7116_2616.
9. Enoylpimeloyl-[acp] methyl ester => Pimeloyl-[acyl-carrier protein] methyl ester. Enoylpimeloyl-[acp] methyl ester + NADPH + H+ <=> Pimeloyl-[acyl-carrier protein] methyl ester + NADP+ (R10122, EC 1.3.1.10). Catalysed by enoyl-[acyl-carrier protein] reductase I: Riv7116_2495.
10. Pimeloyl-[acyl-carrier protein] methyl ester => Pimeloyl-[acyl-carrier protein]. Reaction R09725. No gene is listed for this step.

Reaction sequence 15 (genes listed for only part of it):
1. Sulfur-carrier protein => Adenylyl-[sulfur-carrier protein]. Reaction R07459. No gene is listed for this step.
2. Adenylyl-[sulfur-carrier protein] => Thiocarboxy-[sulfur-carrier protein]. Reaction R07461. No gene is listed for this step.
3. New starting compound: L-Tyrosine => Iminoglycine. Reaction R10246. No gene is listed for this step.
4. 1-Deoxy-D-xylulose 5-phosphate + Iminoglycine + Thiocarboxy-[sulfur-carrier protein] => 2-[(2R,5Z)-2-Carboxy-4-methylthiazol-5(2H)-ylidene]ethyl phosphate. 1-Deoxy-D-xylulose 5-phosphate + Iminoglycine + Thiocarboxy-[sulfur-carrier protein] <=> 2-[(2R,5Z)-2-Carboxy-4-methylthiazol-5(2H)-ylidene]ethyl phosphate + Sulfur-carrier protein + 2 H2O (R10247, EC 2.8.1.10). Catalysed by thiazole synthase: Riv7116_2358.
5. 2-[(2R,5Z)-2-Carboxy-4-methylthiazol-5(2H)-ylidene]ethyl phosphate => 2-(2-Carboxy-4-methylthiazol-5-yl)ethyl phosphate. Reaction R09977. No gene is listed for this step.
6. New starting compound: Aminoimidazole ribotide => 4-Amino-2-methyl-5-(phosphooxymethyl)pyrimidine. Aminoimidazole ribotide + S-Adenosyl-L-methionine <=> 4-Amino-2-methyl-5-(phosphooxymethyl)pyrimidine + 5'-Deoxyadenosine + L-Methionine + Formate + CO (R03472, EC 4.1.99.17). Catalysed by phosphomethylpyrimidine synthase: Riv7116_3864.
7. 4-Amino-2-methyl-5-(phosphooxymethyl)pyrimidine => 4-Amino-5-hydroxymethyl-2-methylpyrimidine diphosphate. ATP + 4-Amino-2-methyl-5-(phosphooxymethyl)pyrimidine <=> ADP + 4-Amino-5-hydroxymethyl-2-methylpyrimidine diphosphate (R04509, EC 2.7.4.7). Catalysed by hydroxymethylpyrimidine/phosphomethylpyrimidine kinase: Riv7116_3878.
8. 4-Amino-5-hydroxymethyl-2-methylpyrimidine diphosphate + 2-(2-Carboxy-4-methylthiazol-5-yl)ethyl phosphate => Thiamin monophosphate. 4-Amino-5-hydroxymethyl-2-methylpyrimidine diphosphate + 2-(2-Carboxy-4-methylthiazol-5-yl)ethyl phosphate <=> Thiamin monophosphate + Diphosphate + CO2 (R10712, EC 2.5.1.3). Catalysed by thiamine-phosphate pyrophosphorylase: Riv7116_4730.
9. Thiamin monophosphate => Thiamin diphosphate. ATP + Thiamin monophosphate <=> ADP + Thiamin diphosphate (R00617, EC 2.7.4.16). Catalysed by thiamine-monophosphate kinase: Riv7116_0749.

Reaction sequence 16 (genes listed for only part of it):
1. D-Glucose 1-phosphate => UDP-glucose. UTP + D-Glucose 1-phosphate <=> Diphosphate + UDP-glucose (R00289, EC 2.7.7.9). Catalysed by UTP--glucose-1-phosphate uridylyltransferase: Riv7116_4569; UTP---glucose-1-phosphate uridylyltransferase: Riv7116_0927.
2. UDP-glucose => UDP-glucuronate. UDP-glucose + H2O + 2 NAD+ <=> UDP-glucuronate + 2 NADH + 2 H+ (R00286, EC 1.1.1.22). Catalysed by UDPglucose 6-dehydrogenase: Riv7116_2565.
3. UDP-glucuronate => beta-D-Glucuronoside. Reaction R01383. No gene is listed for this step.
4. beta-D-Glucuronoside => D-Glucuronate. Reaction R01478. No gene is listed for this step.
5. D-Glucuronate => L-Gulonate. Reaction R01481. No gene is listed for this step.
6. L-Gulonate => L-Gulono-1,4-lactone. L-Gulono-1,4-lactone + H2O <=> L-Gulonate (R02933, EC 3.1.1.17). Catalysed by gluconolactonase: Riv7116_3288.
7. L-Gulono-1,4-lactone => Ascorbate. L-Gulono-1,4-lactone + Oxygen <=> L-xylo-Hexulonolactone + Hydrogen peroxide (R03184, EC 1.1.3.8). Catalysed by L-gulonolactone oxidase: Riv7116_6302. Then: Ascorbate <=> L-xylo-Hexulonolactone (R00647). Non-enzymatic. Alternatively: L-Gulono-1,4-lactone + Oxygen <=> Ascorbate + Hydrogen peroxide (R10053, EC 1.1.3.8). Catalysed by L-gulonolactone oxidase: Riv7116_6302.

Reaction sequence 17 (genes listed for only part of it):
1. L-Valine <=> 3-Methyl-2-oxobutanoic acid. L-Valine + 2-Oxoglutarate <=> 3-Methyl-2-oxobutanoic acid + L-Glutamate (R01214, EC 2.6.1.42). Catalysed by branched-chain amino acid aminotransferase: Riv7116_0201.
2. 3-Methyl-2-oxobutanoic acid => 2-Dehydropantoate. 5,10-Methylenetetrahydrofolate + 3-Methyl-2-oxobutanoic acid + H2O <=> Tetrahydrofolate + 2-Dehydropantoate (R01226, EC 2.1.2.11). Catalysed by 3-methyl-2-oxobutanoate hydroxymethyltransferase: Riv7116_3470.
3. 2-Dehydropantoate => (R)-Pantoate. Reaction R02472. No gene is listed for this step.
4. New starting compound: L-Aspartate => beta-Alanine. L-Aspartate <=> beta-Alanine + CO2 (R00489, EC 4.1.1.11). Catalysed by aspartate 1-decarboxylase: Riv7116_1110.
5. (R)-Pantoate + beta-Alanine => Pantothenate. ATP + (R)-Pantoate + beta-Alanine <=> AMP + Diphosphate + Pantothenate (R02473, EC 6.3.2.1). Catalysed by pantoate ligase / CMP/dCMP kinase: Riv7116_2712.

Reaction sequence 18 (genes listed for only part of it):
1. Tetrahydrofolate => 5,10-Methylenetetrahydrofolate. 5,10-Methylenetetrahydrofolate + Glycine + H2O <=> Tetrahydrofolate + L-Serine (R00945, EC 2.1.2.1). Catalysed by glycine hydroxymethyltransferase: Riv7116_4195.
2. 5,10-Methylenetetrahydrofolate <=> 5,10-Methenyltetrahydrofolate. 5,10-Methylenetetrahydrofolate + NADP+ <=> 5,10-Methenyltetrahydrofolate + NADPH (R01220, EC 1.5.1.5). Catalysed by methylenetetrahydrofolate dehydrogenase (NADP+) / methenyltetrahydrofolate cyclohydrolase: Riv7116_4468.
3. 5,10-Methenyltetrahydrofolate <=> 10-Formyltetrahydrofolate. 5,10-Methenyltetrahydrofolate + H2O <=> 10-Formyltetrahydrofolate + H+ (R01655, EC 3.5.4.9). Catalysed by methylenetetrahydrofolate dehydrogenase (NADP+) / methenyltetrahydrofolate cyclohydrolase: Riv7116_4468.
4. 10-Formyltetrahydrofolate => Tetrahydrofolate. Reaction R00943. No gene is listed for this step.

Further reactions:
- Chorismate <=> 4-Hydroxybenzoate. 4-Hydroxybenzoate + Pyruvate <=> Chorismate (R01302, EC 4.1.3.40). Catalysed by chorismate lyase: Riv7116_0663.
- 4-Hydroxybenzoate + all-trans-Polyprenyl diphosphate => 4-Hydroxy-3-polyprenylbenzoate. all-trans-Polyprenyl diphosphate + 4-Hydroxybenzoate <=> 4-Hydroxy-3-polyprenylbenzoate + Diphosphate (R05000, EC 2.5.1.39). Catalysed by 4-hydroxybenzoate polyprenyltransferase: Riv7116_5790.
- 4-Hydroxy-3-polyprenylbenzoate => 2-Polyprenylphenol. 2-Polyprenylphenol + CO2 <=> 4-Hydroxy-3-polyprenylbenzoate (R04985, EC 4.1.1.98). Catalysed by 4-hydroxy-3-polyprenylbenzoate decarboxylase: Riv7116_3946; flavin prenyltransferase: Riv7116_0942.
- 2-Polyprenyl-6-methoxyphenol => 2-Methoxy-6-all-trans-polyprenyl-1,4-benzoquinol. 2-Polyprenyl-6-methoxyphenol + Oxygen <=> 2-Methoxy-6-all-trans-polyprenyl-1,4-benzoquinol + H2O (R12658, EC 1.14.13.-). Catalysed by 2-octaprenyl-6-methoxyphenol hydroxylase: Riv7116_0152.
- Coproporphyrin III => Fe-coproporphyrin III. Fe-coproporphyrin III + 2 H+ <=> Coproporphyrin III + Fe2+ (R11329, EC 4.99.1.9). Catalysed by protoporphyrin/coproporphyrin ferrochelatase: Riv7116_4421, Riv7116_4740.
- D-Fructose 6-phosphate => D-Mannose 6-phosphate. D-Mannose 6-phosphate <=> D-Fructose 6-phosphate (R00772, EC 5.3.1.8). Catalysed by mannose-6-phosphate isomerase: Riv7116_1066.
- D-Mannose 1-phosphate => GDP-mannose. GTP + D-Mannose 1-phosphate <=> Diphosphate + GDP-mannose (R00885, EC 2.7.7.13). Catalysed by mannose-1-phosphate guanylyltransferase: Riv7116_0927.
- 7,8-Dihydroneopterin => 6-(Hydroxymethyl)-7,8-dihydropterin. 7,8-Dihydroneopterin <=> Glycolaldehyde + 6-(Hydroxymethyl)-7,8-dihydropterin (R03504, EC 4.1.2.25). Catalysed by 7,8-dihydroneopterin aldolase/epimerase/oxygenase: Riv7116_1435.
- 6-(Hydroxymethyl)-7,8-dihydropterin => Dihydropteroate. 6-(Hydroxymethyl)-7,8-dihydropterin + 4-Aminobenzoate <=> Dihydropteroate + H2O (R03066, EC 2.5.1.15). Catalysed by dihydropteroate synthase: Riv7116_2480.
- 6-Hydroxymethyl-7,8-dihydropterin diphosphate => Dihydropteroate. 6-Hydroxymethyl-7,8-dihydropterin diphosphate + 4-Aminobenzoate <=> Diphosphate + Dihydropteroate (R03067, EC 2.5.1.15). Catalysed by dihydropteroate synthase: Riv7116_2480.
- Dihydropteroate => Dihydrofolate. ATP + Dihydropteroate + L-Glutamate <=> ADP + Orthophosphate + Dihydrofolate (R02237, EC 6.3.2.12, 6.3.2.17). Catalysed by dihydrofolate synthase / folylpolyglutamate synthase: Riv7116_0687.
- 2-Oxo-3-hydroxy-4-phosphobutanoate <=> O-Phospho-4-hydroxy-L-threonine. O-Phospho-4-hydroxy-L-threonine + 2-Oxoglutarate <=> 2-Oxo-3-hydroxy-4-phosphobutanoate + L-Glutamate (R05085, EC 2.6.1.52). Catalysed by phosphoserine aminotransferase: Riv7116_3746.
- 3-Amino-2-oxopropyl phosphate => Pyridoxine phosphate. 3-Amino-2-oxopropyl phosphate + 1-Deoxy-D-xylulose 5-phosphate <=> Pyridoxine phosphate + Orthophosphate + 2 H2O (R05838, EC 2.6.99.2). Catalysed by pyridoxine 5-phosphate synthase: Riv7116_4462, Riv7116_5835.
- Pyridoxine phosphate => Pyridoxal phosphate. Pyridoxine phosphate + Oxygen <=> Hydrogen peroxide + Pyridoxal phosphate (R00278, EC 1.4.3.5). Catalysed by pyridoxamine 5'-phosphate oxidase: Riv7116_0931, Riv7116_1233.
- Thiamin monophosphate => Thiamine. Thiamin monophosphate + H2O <=> Thiamine + Orthophosphate (R02135, EC 3.1.3.1). Catalysed by alkaline phosphatase: Riv7116_3912, Riv7116_5977.
- L-Glutamine => Carbamoyl phosphate. 2 ATP + L-Glutamine + HCO3- + H2O <=> 2 ADP + Orthophosphate + L-Glutamate + Carbamoyl phosphate (R00575, EC 6.3.5.5). Catalysed by carbamoyl-phosphate synthase large subunit: Riv7116_0392; carbamoyl-phosphate synthase small subunit: Riv7116_4636.
- Carbamoyl phosphate => N-Carbamoyl-L-aspartate. Carbamoyl phosphate + L-Aspartate <=> Orthophosphate + N-Carbamoyl-L-aspartate (R01397, EC 2.1.3.2). Catalysed by aspartate carbamoyltransferase catalytic subunit: Riv7116_2541.
- N-Carbamoyl-L-aspartate => (S)-Dihydroorotate. (S)-Dihydroorotate + H2O <=> N-Carbamoyl-L-aspartate (R01993, EC 3.5.2.3). Catalysed by dihydroorotase: Riv7116_4002, Riv7116_5826.
- Orotate + 5-Phospho-alpha-D-ribose 1-diphosphate => Orotidine 5'-phosphate. Orotidine 5'-phosphate + Diphosphate <=> Orotate + 5-Phospho-alpha-D-ribose 1-diphosphate (R01870, EC 2.4.2.10). Catalysed by orotate phosphoribosyltransferase: Riv7116_3865.
- Orotidine 5'-phosphate => UMP. Orotidine 5'-phosphate <=> UMP + CO2 (R00965, EC 4.1.1.23). Catalysed by orotidine-5'-phosphate decarboxylase: Riv7116_0292.
- 5-Amino-6-(1-D-ribitylamino)uracil => 5-Amino-5-(4-hydroxybenzyl)-6-(D-ribitylimino)-5,6-dihydrouracil. 5-Amino-6-(1-D-ribitylamino)uracil + L-Tyrosine + S-Adenosyl-L-methionine <=> 5-Amino-5-(4-hydroxybenzyl)-6-(D-ribitylimino)-5,6-dihydrouracil + Iminoglycine + L-Methionine + 5'-Deoxyadenosine (R12161, EC 2.5.1.147). Catalysed by 5-amino-6-(D-ribitylamino)uracil---L-tyrosine 4-hydroxyphenyl transferase: Riv7116_1180.
- 5-Amino-5-(4-hydroxybenzyl)-6-(D-ribitylimino)-5,6-dihydrouracil => 7,8-Didemethyl-8-hydroxy-5-deazariboflavin. 5-Amino-5-(4-hydroxybenzyl)-6-(D-ribitylimino)-5,6-dihydrouracil + S-Adenosyl-L-methionine <=> 7,8-Didemethyl-8-hydroxy-5-deazariboflavin + Ammonia + L-Methionine + 5'-Deoxyadenosine (R12162, EC 4.3.1.32). Catalysed by 7,8-didemethyl-8-hydroxy-5-deazariboflavin synthase: Riv7116_0978.
- (2R)-O-Phospho-3-sulfolactate => (2R)-3-Sulfolactate. (2R)-O-Phospho-3-sulfolactate + H2O <=> (2R)-3-Sulfolactate + Orthophosphate (R05789, EC 3.1.3.71). Catalysed by 2-phosphosulfolactate phosphatase: Riv7116_5573.
- (8S)-3',8-Cyclo-7,8-dihydroguanosine 5'-triphosphate => Precursor Z. (8S)-3',8-Cyclo-7,8-dihydroguanosine 5'-triphosphate + H2O <=> Precursor Z + Diphosphate (R11372, EC 4.6.1.17). Catalysed by cyclic pyranopterin monophosphate synthase: Riv7116_3647.
- Precursor Z => Molybdopterin. Precursor Z + 2 Thiocarboxy-[sulfur-carrier protein] <=> Molybdopterin + 2 Sulfur-carrier protein (R09395, EC 2.8.1.12). Catalysed by molybdopterin synthase catalytic subunit: Riv7116_4556.
- Adenylated molybdopterin => Molybdoenzyme molybdenum cofactor. Adenylated molybdopterin + Molybdate <=> Molybdoenzyme molybdenum cofactor + AMP + H2O (R09735, EC 2.10.1.1). Catalysed by molybdopterin molybdotransferase: Riv7116_6849.
- 3-Aminopropanal => beta-Alanine. 3-Aminopropanal + NAD+ + H2O <=> beta-Alanine + NADH + H+ (R00904, EC 1.2.1.3). Catalysed by aldehyde dehydrogenase (NAD+): Riv7116_0631, Riv7116_5722.
- 8-Amino-7-(carboxyamino)nonanoate => Dethiobiotin. 8-Amino-7-(carboxyamino)nonanoate + ATP <=> Dethiobiotin + ADP + Orthophosphate (R12934, EC 6.3.3.3). Catalysed by dethiobiotin synthetase: Riv7116_6555.
- gamma-L-Glutamyl-L-cysteine => Glutathione. ATP + gamma-L-Glutamyl-L-cysteine + Glycine <=> ADP + Orthophosphate + Glutathione (R00497, EC 6.3.2.3). Catalysed by glutathione synthase: Riv7116_0968.
- 2-Methyl-6-solanyl-1,4-benzoquinol => Plastoquinol-9. S-Adenosyl-L-methionine + 2-Methyl-6-solanyl-1,4-benzoquinol <=> S-Adenosyl-L-homocysteine + Plastoquinol-9 (R10709, EC 2.1.1.295). Catalysed by MPBQ/MSBQ methyltransferase: Riv7116_2940.
- 7,8-Dihydroneopterin 3'-triphosphate => 7,8-Dihydroneopterin. 7,8-Dihydroneopterin 3'-triphosphate + 3 H2O <=> 7,8-Dihydroneopterin + 3 Orthophosphate (R04620, EC 3.1.3.1). Catalysed by alkaline phosphatase: Riv7116_3912, Riv7116_5977; alkaline phosphatase D: Riv7116_2891.
- Chorismate => 4-Amino-4-deoxychorismate. Chorismate + L-Glutamine <=> 4-Amino-4-deoxychorismate + L-Glutamate (R01716, EC 2.6.1.85). Catalysed by para-aminobenzoate synthetase component I: Riv7116_5947.
- Heme => Heme O. Heme + H2O + trans,trans-Farnesyl diphosphate <=> Heme O + Diphosphate (R07411, EC 2.5.1.141). Catalysed by heme o synthase: Riv7116_0271.
- Heme O => Heme A. Heme O + H2O + 2 Acceptor <=> Heme A + 2 Reduced acceptor (R07412, EC 1.17.99.9). Catalysed by heme a synthase: Riv7116_0272.
- GTP => 7,8-Dihydroneopterin 3'-triphosphate. GTP + H2O <=> 7,8-Dihydroneopterin 3'-triphosphate + Formate (R00424, EC 3.5.4.16). Catalysed by GTP cyclohydrolase IA: Riv7116_2271, Riv7116_2411, Riv7116_3794.
- 7,8-Dihydroneopterin 3'-triphosphate => 6-Pyruvoyltetrahydropterin. 7,8-Dihydroneopterin 3'-triphosphate <=> 6-Pyruvoyltetrahydropterin + Triphosphate (R04286, EC 4.2.3.12). Catalysed by 6-pyruvoyltetrahydropterin/6-carboxytetrahydropterin synthase: Riv7116_0915, Riv7116_5670.
- 4-Methyl-5-(2-phosphooxyethyl)thiazole + 4-Amino-5-hydroxymethyl-2-methylpyrimidine diphosphate => Thiamin monophosphate. 4-Amino-5-hydroxymethyl-2-methylpyrimidine diphosphate + 4-Methyl-5-(2-phosphooxyethyl)thiazole <=> Diphosphate + Thiamin monophosphate (R03223, EC 2.5.1.3). Catalysed by thiamine-phosphate pyrophosphorylase: Riv7116_4730.
- NAD+ => NADP+. ATP + NAD+ <=> ADP + NADP+ (R00104, EC 2.7.1.23). Catalysed by NAD+ kinase: Riv7116_4367, Riv7116_6769.
- Tetrahydrofolate <=> THF-L-glutamate. ATP + Tetrahydrofolate + L-Glutamate <=> ADP + Orthophosphate + THF-L-glutamate (R00942, EC 6.3.2.17). Catalysed by dihydrofolate synthase / folylpolyglutamate synthase: Riv7116_0687.
- UDP-glucuronate <=> UDP-D-galacturonate (R01385, EC 5.1.3.6). Catalysed by UDP-glucuronate 4-epimerase: Riv7116_2164, Riv7116_2469.
- Thiamine => 5-(2-Hydroxyethyl)-4-methylthiazole + 4-Amino-5-hydroxymethyl-2-methylpyrimidine. Thiamine + H2O <=> 4-Amino-5-hydroxymethyl-2-methylpyrimidine + 5-(2-Hydroxyethyl)-4-methylthiazole + H+ (R02133, EC 3.5.99.2). Catalysed by thiaminase (transcriptional activator TenA): Riv7116_1326.
- 4-Amino-5-hydroxymethyl-2-methylpyrimidine => 4-Amino-2-methyl-5-(phosphooxymethyl)pyrimidine. ATP + 4-Amino-5-hydroxymethyl-2-methylpyrimidine <=> ADP + 4-Amino-2-methyl-5-(phosphooxymethyl)pyrimidine (R03471, EC 2.7.1.49). Catalysed by hydroxymethylpyrimidine/phosphomethylpyrimidine kinase: Riv7116_3878.
- Enzyme N6-(dihydrolipoyl)lysine <=> Enzyme N6-(lipoyl)lysine. Enzyme N6-(dihydrolipoyl)lysine + NAD+ <=> Enzyme N6-(lipoyl)lysine + NADH + H+ (R07618, EC 1.8.1.4). Catalysed by dihydrolipoyl dehydrogenase: Riv7116_4373.
- L-Methionine => S-Adenosyl-L-methionine. Orthophosphate + Diphosphate + S-Adenosyl-L-methionine <=> ATP + L-Methionine + H2O (R00177, EC 2.5.1.6). Catalysed by S-adenosylmethionine synthetase: Riv7116_2829.
- Nicotinate => Nicotinate D-ribonucleotide. Nicotinate D-ribonucleotide + Diphosphate + ADP + Orthophosphate <=> Nicotinate + 5-Phospho-alpha-D-ribose 1-diphosphate + ATP + H2O + H+ (R01724, EC 6.3.4.21). Catalysed by nicotinate phosphoribosyltransferase: Riv7116_6454.
- Cob(I)alamin => Cobamide coenzyme. ATP + Cob(I)alamin <=> Triphosphate + Cobamide coenzyme (R01492, EC 2.5.1.17). Catalysed by cob(I)alamin adenosyltransferase: Riv7116_5313; cob(I)alamin adenosyltransferase: Riv7116_3324, Riv7116_6833.
- 3-(4-Hydroxyphenyl)pyruvate => Homogentisate. 3-(4-Hydroxyphenyl)pyruvate + Oxygen <=> Homogentisate + CO2 (R02521, EC 1.13.11.27). Catalysed by 4-hydroxyphenylpyruvate dioxygenase: Riv7116_5299.
- L-Cysteine => [Enzyme]-S-sulfanylcysteine. [Enzyme]-cysteine + L-Cysteine <=> [Enzyme]-S-sulfanylcysteine + L-Alanine (R07460, EC 2.8.1.7). Catalysed by cysteine desulfurase: Riv7116_0085, Riv7116_5821, Riv7116_6358.
- THF-polyglutamate <=> THF-polyglutamate. ATP + THF-polyglutamate(n) + L-Glutamate <=> ADP + Orthophosphate + THF-polyglutamate(n+1) (R04241, EC 6.3.2.17). Catalysed by dihydrofolate synthase / folylpolyglutamate synthase: Riv7116_0687.

Other genes on the map:
- Riv7116_3535: 2-amino-4-hydroxy-6-hydroxymethyldihydropteridine pyrophosphokinase [K00950; EC 2.7.6.3]

The pathway described above: Biosynthesis of cofactors - Rivularia sp. PCC 7116
KEGG pathway riv01240

Modules complete in this genome:
- Tocopherol/tocotorienol biosynthesis, homogentisate + phytyl/geranylgeranyl-PP => tocopherol/tocotorienol (M00112)
- Adenine ribonucleotide biosynthesis, IMP => ADP,ATP (M00049)
- Pyrimidine ribonucleotide biosynthesis, UMP => UDP/UTP,CDP/CTP (M00052)
- NAD biosynthesis, aspartate => quinolinate => NAD (M00115)
- Coenzyme A biosynthesis, pantothenate => CoA (M00120)
- Heme biosynthesis, plants and bacteria, glutamate => heme (M00121)
- Biotin biosynthesis, pimeloyl-ACP/CoA => biotin (M00123)
- Lipoic acid biosynthesis, plants and bacteria, octanoyl-ACP => dihydrolipoyl-E2/H (M00881)
- Phylloquinone biosynthesis, chorismate (+ phytyl-PP) => phylloquinol (M00932)
